One subsystem of bin52.mdl (vicru93/Community-scale-metabolic-modelling-in-AD), a genome-scale metabolic model of an organism or community that the file does not name: 16 reactions and 15 genes.
The model file names no subsystems; reactions are grouped by the subsystem or pathway that their identifiers have in BiGG, VMH, KEGG or MetaCyc, so a group may be only a fragment of its pathway.

- Indoleglycerol phosphate <=> Glyceraldehyde3-phosphate + indol in the cytosol. (1S,2R)-1-C-(indol-3-yl)glycerol 3-phosphate D-glyceraldehyde-3-phosphate-lyase (EC 4.1.2.8, 4.2.1.20), encoded by bin52_SPAdes_re-assembly_contigs.fa_assembly.RAST.CDS.993 and bin52_SPAdes_re-assembly_contigs.fa_assembly.RAST.CDS.993_mRNA.
- L-Serine + indol => H2O + L-Tryptophan in the cytosol. L-serine hydro-lyase (adding indole; L-tryptophan-forming) (EC 4.2.1.122, 4.2.1.20), encoded by bin52_SPAdes_re-assembly_contigs.fa_assembly.RAST.CDS.993 and bin52_SPAdes_re-assembly_contigs.fa_assembly.RAST.CDS.993_mRNA.
- ATP + Shikimate => ADP + H+ + 3-phosphoshikimate in the cytosol. ATP:shikimate 3-phosphotransferase (EC 2.7.1.71), encoded by bin52_SPAdes_re-assembly_contigs.fa_assembly.RAST.CDS.1002_mRNA and bin52_SPAdes_re-assembly_contigs.fa_assembly.RAST.CDS.1002.
- Phosphoenolpyruvate + 3-phosphoshikimate <=> Phosphate + 5-O--1-Carboxyvinyl-3-phosphoshikimate in the cytosol. Phosphoenolpyruvate:3-phosphoshikimate 5-O-(1-carboxyvinyl)-transferase (EC 2.5.1.19), encoded by bin52_SPAdes_re-assembly_contigs.fa_assembly.RAST.CDS.1005 and bin52_SPAdes_re-assembly_contigs.fa_assembly.RAST.CDS.1005_mRNA.
- 5-O--1-Carboxyvinyl-3-phosphoshikimate => Phosphate + Chorismate in the cytosol. 5-O-(1-Carboxyvinyl)-3-phosphoshikimate phosphate-lyase (chorismate-forming) (EC 4.2.3.5), encoded by bin52_SPAdes_re-assembly_contigs.fa_assembly.RAST.CDS.1004_mRNA and bin52_SPAdes_re-assembly_contigs.fa_assembly.RAST.CDS.1004.
- Chorismate => Prephenate in the cytosol. Chorismate pyruvatemutase (EC 5.4.99.5), no gene assigned.
- NAD + Prephenate => NADH + CO2 + p-hydroxyphenylpyruvate in the cytosol. Prephenate:NAD+ oxidoreductase(decarboxylating) (EC 1.3.1.12), encoded by bin52_SPAdes_re-assembly_contigs.fa_assembly.RAST.CDS.1005 and bin52_SPAdes_re-assembly_contigs.fa_assembly.RAST.CDS.1005_mRNA.
- Oxaloacetate + Pretyrosine <=> L-Aspartate + Prephenate in the cytosol. L-arogenate:2-oxoglutarate aminotransferase (EC 2.6.1.57, 2.6.1.78), encoded by bin52_SPAdes_re-assembly_contigs.fa_assembly.RAST.CDS.468.
- H+ + Prephenate => H2O + CO2 + Phenylpyruvate in the cytosol. prephenate hydro-lyase (decarboxylating; phenylpyruvate-forming) (EC 4.2.1.51, 4.2.1.91), no gene assigned.
- NADP + Shikimate <=> NADPH + H+ + 3-Dehydroshikimate in the cytosol. Shikimate:NADP+ 3-oxidoreductase (EC 1.1.1.25, 1.1.1.282), encoded by bin52_SPAdes_re-assembly_contigs.fa_assembly.RAST.CDS.1206 and bin52_SPAdes_re-assembly_contigs.fa_assembly.RAST.CDS.1206_mRNA.
- NAD + Shikimate <=> NADH + H+ + 3-Dehydroshikimate in the cytosol. shikimate:NAD+ 3-oxidoreductase (EC 1.1.1.282, 1.1.1.-), encoded by bin52_SPAdes_re-assembly_contigs.fa_assembly.RAST.CDS.1206 and bin52_SPAdes_re-assembly_contigs.fa_assembly.RAST.CDS.1206_mRNA.
- NAD + Quinate <=> NADH + H+ + 5-Dehydroquinate in the cytosol. L-quinate:NAD+ 3-oxidoreductase (EC 1.1.1.282, 1.1.1.24), encoded by bin52_SPAdes_re-assembly_contigs.fa_assembly.RAST.CDS.1206 and bin52_SPAdes_re-assembly_contigs.fa_assembly.RAST.CDS.1206_mRNA.
- 5-Dehydroquinate => H2O + 3-Dehydroshikimate in the cytosol. 3-Dehydroquinate hydro-lyase (EC 4.2.1.10), encoded by bin52_SPAdes_re-assembly_contigs.fa_assembly.RAST.CDS.1952 and bin52_SPAdes_re-assembly_contigs.fa_assembly.RAST.CDS.1952_mRNA and bin52_SPAdes_re-assembly_contigs.fa_assembly.RAST.CDS.1953_mRNA and bin52_SPAdes_re-assembly_contigs.fa_assembly.RAST.CDS.1953.
- NADP + Quinate <=> NADPH + H+ + 5-Dehydroquinate in the cytosol. L-quinate:NADP+ 3-oxidoreductase (EC 1.1.1.282), encoded by bin52_SPAdes_re-assembly_contigs.fa_assembly.RAST.CDS.1206 and bin52_SPAdes_re-assembly_contigs.fa_assembly.RAST.CDS.1206_mRNA.
- H2O + Phosphoenolpyruvate + D-Erythrose4-phosphate => Phosphate + DAHP in the cytosol. Phosphoenolpyruvate:D-erythrose-4-phosphate C-(1-carboxyvinyl)transferase (phosphate hydrolysing, 2-carboxy-2-oxoethyl-forming) (EC 4.1.2.15, 2.5.1.54), no gene assigned.
- DAHP => Phosphate + 5-Dehydroquinate in the cytosol. 2-Dehydro-3-deoxy-D-arabino-heptonate 7-phosphate phosphate-lyase (cyclyzing) (EC 4.2.3.4), no gene assigned.

Genes: bin52_SPAdes_re-assembly_contigs.fa_assembly.RAST.CDS.993, bin52_SPAdes_re-assembly_contigs.fa_assembly.RAST.CDS.993_mRNA, bin52_SPAdes_re-assembly_contigs.fa_assembly.RAST.CDS.1002_mRNA, bin52_SPAdes_re-assembly_contigs.fa_assembly.RAST.CDS.1002, bin52_SPAdes_re-assembly_contigs.fa_assembly.RAST.CDS.1005, bin52_SPAdes_re-assembly_contigs.fa_assembly.RAST.CDS.1005_mRNA, bin52_SPAdes_re-assembly_contigs.fa_assembly.RAST.CDS.1206, bin52_SPAdes_re-assembly_contigs.fa_assembly.RAST.CDS.1206_mRNA, bin52_SPAdes_re-assembly_contigs.fa_assembly.RAST.CDS.1004_mRNA, bin52_SPAdes_re-assembly_contigs.fa_assembly.RAST.CDS.1004, bin52_SPAdes_re-assembly_contigs.fa_assembly.RAST.CDS.468, bin52_SPAdes_re-assembly_contigs.fa_assembly.RAST.CDS.1952, bin52_SPAdes_re-assembly_contigs.fa_assembly.RAST.CDS.1952_mRNA, bin52_SPAdes_re-assembly_contigs.fa_assembly.RAST.CDS.1953_mRNA, bin52_SPAdes_re-assembly_contigs.fa_assembly.RAST.CDS.1953

Subsystem: Phenylalanine, tyrosine and tryptophan biosynthesis